Phenylalanine metabolism in Acinetobacter lwoffii WJ10621
Subsystem of panAcinetobacter_lwoffii (opencobra/cobratoolbox), a genome-scale metabolic model of Acinetobacter lwoffii WJ10621. It holds 13 reactions and 18 genes.

- D-Erythrose 4-phosphate + H2O + Phosphoenolpyruvate → 2-Dehydro-3-deoxy-D-arabino-heptonate 7-phosphate + phosphate in the cytosol. 3-deoxy-D-arabino-heptulosonate 7-phosphate synthetase (EC 2.5.1.54), encoded by unknown genes and (g.23426.CDS.549 or g.23426.CDS.264).
- 2-Dehydro-3-deoxy-D-arabino-heptonate 7-phosphate → 3-Dehydroquinate + phosphate in the cytosol. 3-dehydroquinate synthase (EC 4.2.3.4), encoded by g.23426.CDS.2577.
- 3-Dehydroquinate → 3-Dehydroshikimate + H2O in the cytosol. 3-dehydroquinate dehydratase, irreversible (EC 4.2.1.10), encoded by g.23426.CDS.776.
- 3-Dehydroshikimate + H+ + NADPH ⇌ NADP+ + Shikimate in the cytosol. shikimate dehydrogenase (EC 1.1.1.25, 1.1.1.282), encoded by g.23426.CDS.2881.
- ATP + Shikimate → ADP + H+ + Shikimate 5-phosphate in the cytosol. shikimate kinase (EC 2.7.1.71), encoded by 1046625.3.peg.2410.
- Phosphoenolpyruvate + Shikimate 5-phosphate ⇌ 5-O-(1-Carboxyvinyl)-3-phosphoshikimate + phosphate in the cytosol. 3-phosphoshikimate 1-carboxyvinyltransferase (EC 2.5.1.19), encoded by 1046625.3.peg.1055.
- 5-O-(1-Carboxyvinyl)-3-phosphoshikimate → chorismate + phosphate in the cytosol. chorismate synthase (EC 4.2.3.5), encoded by 1046625.3.peg.495.
- chorismate → Prephenate in the cytosol. chorismate mutase (EC 5.4.99.5), encoded by 1046625.3.peg.1057.
- L-Arogenate + Oxaloacetate ⇌ L-aspartate + Prephenate in the cytosol. L-arogenate:2-oxoglutarate aminotransferase, encoded by 1046625.3.peg.1056 or 1046625.3.peg.115 or 1046625.3.peg.1576 or 1046625.3.peg.1776 or 1046625.3.peg.1832 or 1046625.3.peg.2486 or 1046625.3.peg.273.
- H+ + Prephenate → CO2 + H2O + keto-phenylpyruvate in the cytosol. prephenate dehydratase (EC 4.2.1.51, 4.2.1.91), encoded by 1046625.3.peg.1057.
- 2-Oxoglutarate + L-phenylalanine ⇌ L-glutamate + keto-phenylpyruvate in the cytosol. Phenylalanine Transaminase (EC 2.6.1.1, 2.6.1.5, 2.6.1.57), encoded by 1046625.3.peg.1056 or 1046625.3.peg.1576.
- O2 + keto-phenylpyruvate → 2-Hydroxyphenylacetate + CO2 in the cytosol. Phenylpyruvate:Oxygen Oxidoreductase (Hydroxylating, Decarboxylating) (EC 1.13.11.27), encoded by g.23426.CDS.945 or g.23426.CDS.945.
- Pyrroloquinoline-quinone + Quinate → 3-Dehydroquinate + Reduced pyrroloquinoline-quinone in the cytosol. Quinate:pyrroloquinoline-quinone 5-oxidoreductase (EC 1.1.5.8, 1.1.99.25), encoded by g.23426.CDS.1771.

Genes: 1046625.3.peg.1057, 1046625.3.peg.495, g.23426.CDS.549, g.23426.CDS.264, g.23426.CDS.2577, g.23426.CDS.776, 1046625.3.peg.1056, 1046625.3.peg.115, 1046625.3.peg.1576, 1046625.3.peg.1776, 1046625.3.peg.1832, 1046625.3.peg.2486, 1046625.3.peg.273, g.23426.CDS.945, 1046625.3.peg.1055, g.23426.CDS.1771, g.23426.CDS.2881, 1046625.3.peg.2410